One subsystem of output_orthofinder_from_IAI1 (PaulineGHG/aucomana), a genome-scale metabolic model of an organism or community that the file does not name: 10 reactions and 19 genes.

1. fumarate hydratase (fumarase C),aerobic Class II
   (S)-malate <=> H2O + fumarate  (cytosol)
   Genes: (EcHS_A1687) or (EcHS_A4363) or (EcHS_A1686)

2. fumarate reductase (anaerobic)
   an electron-transfer quinone + succinate <=> an electron-transfer quinol + fumarate  (cytosol)
   Genes: (EcHS_A4397) or (EcHS_A4398) or (EcHS_A0772) or (EcHS_A0771)

3. malate dehydrogenase, FAD/NAD(P)-binding domain
   an electron-transfer quinone + (S)-malate <=> an electron-transfer quinol + oxaloacetate  (cytosol)
   Genes: EcHS_A2349

4. 2-methylcitrate synthase
   acetyl-CoA + H2O + oxaloacetate => citrate + CoA + H+  (cytosol)
   Genes: (EcHS_A0398) or (EcHS_A0768)

5. aconitate hydratase 1
   citrate <=> cis-aconitate + H2O  (cytosol)
   Genes: (EcHS_A1387) or (EcHS_A0122)

6. cis-aconitate hydratase
   cis-aconitate + H2O <=> D-threo-isocitrate  (cytosol)
   Genes: (EcHS_A1387) or (EcHS_A0122)

7. isocitrate dehydrogenase, specific for NADP+; e14 prophage
   D-threo-isocitrate + NADP+ <=> 2-oxoglutarate + CO2 + NADPH  (cytosol)
   Genes: EcHS_A1256

8. 2-oxoglutarate dehydrogenase complex
   2-oxoglutarate + CoA + NAD+ => succinyl-CoA + CO2 + NADH  (cytosol)
   Genes: (EcHS_A0773) or (EcHS_A0774)

9. succinyl-CoA synthetase
   succinate + CoA + ATP <=> succinyl-CoA + ADP + phosphate  (cytosol)
   Genes: (EcHS_A0776) or (EcHS_A0775)

10. malate dehydrogenase, NAD(P)-binding
   (S)-malate + NAD+ <=> oxaloacetate + NADH + H+  (cytosol)
   Genes: (EcHS_A3425) or (EcHS_A1564)

Subsystem: TCA cycle I (prokaryotic)